One subsystem of Nostoc-punctiforme (paromita98/RECONSTRUCTION-OF-GENOME-SCALE-METABOLIC-MODEL), a genome-scale metabolic model of Nostoc punctiforme: 5 reactions and 1 gene.

- Lycopene => gamma-Carotene in the cytosol. carotenoid beta-end group lyase (decyclizing) (EC 5.5.1.19), encoded by NC_010628_1_5025840_5023750.
- gamma-Carotene => beta-Carotene in the cytosol. carotenoid beta-end group lyase (decyclizing) (EC 5.5.1.19), encoded by NC_010628_1_5025840_5023750.
- delta-Carotene => alpha-Carotene in the cytosol. carotenoid beta-end group lyase (decyclizing) (EC 5.5.1.19), encoded by NC_010628_1_5025840_5023750.
- Neurosporene => beta-Zeacarotene in the cytosol. carotenoid beta-end group lyase (decyclizing) (EC 5.5.1.19), encoded by NC_010628_1_5025840_5023750.
- beta-Zeacarotene => 7,8-Dihydro-beta-carotene in the cytosol. carotenoid beta-end group lyase (decyclizing) (EC 5.5.1.19), encoded by NC_010628_1_5025840_5023750.

Subsystem: delta-carotene biosynthesis